Cardiolipin Biosynthesis CL(i-12:0/i-19:0/i-18:0/i-18:0) (SMP0053552, PW054460)

Organism: Homo sapiens
Category: Disease

Steps:
1. NADH + Dihydroxyacetone phosphate + Hydrogen Ion => NAD + Glycerol 3-phosphate; enzyme: Glycerol-3-phosphate dehydrogenase [NAD(+)], cytoplasmic (GPD1)
2. Isododecanoyl-CoA + Glycerol 3-phosphate => Coenzyme A + LPA(i-12:0/0:0); enzyme: Glycerol-3-phosphate acyltransferase 1, mitochondrial (GPAM)
3. LPA(i-12:0/0:0) + Isononadecanoyl-CoA => Coenzyme A + PA(i-12:0/i-19:0); enzyme: 1-acyl-sn-glycerol-3-phosphate acyltransferase epsilon (AGPAT5)
4. Cytidine triphosphate + PA(i-12:0/i-19:0) => CDP-DG(i-12:0/i-19:0) + Pyrophosphate; enzyme: Phosphatidate cytidylyltransferase 2 (CDS2); EC 2.7.7.41
5. CDP-DG(i-12:0/i-19:0) + Glycerol 3-phosphate => Cytidine monophosphate + PGP(i-12:0/i-19:0); enzyme: CDP-diacylglycerol--glycerol-3-phosphate 3-phosphatidyltransferase, mitochondrial (PGS1); EC 2.7.8.5
6. Water + PGP(i-12:0/i-19:0) => PG(i-12:0/i-19:0) + Phosphate; enzyme: Phosphatidylglycerophosphatase and protein-tyrosine phosphatase 1 (PTPMT1)
7. CDP-DG(i-18:0/i-18:0) + PG(i-12:0/i-19:0) => Cytidine monophosphate + CL(i-12:0/i-19:0/i-18:0/i-18:0); enzyme: Cardiolipin synthase (CRLS1)

Linked pathways:
Glycolysis via Dihydroxyacetone phosphate

Proteins:
Phosphatidate cytidylyltransferase 2 (CDS2, O95674); Cardiolipin synthase (CRLS1, Q9UJA2); CDP-diacylglycerol--glycerol-3-phosphate 3-phosphatidyltransferase, mitochondrial (PGS1, Q32NB8); Glycerol-3-phosphate acyltransferase 1, mitochondrial (GPAM, Q9HCL2); Glycerol-3-phosphate dehydrogenase [NAD(+)], cytoplasmic (GPD1, P21695); Phosphatidylglycerophosphatase and protein-tyrosine phosphatase 1 (PTPMT1, Q8WUK0); 1-acyl-sn-glycerol-3-phosphate acyltransferase epsilon (AGPAT5, Q9NUQ2)

Metabolites:
CDP-DG(i-12:0/i-19:0); CDP-DG(i-18:0/i-18:0); CL(i-12:0/i-19:0/i-18:0/i-18:0); Coenzyme A; Cytidine monophosphate; Cytidine triphosphate; Dihydroxyacetone phosphate; Glycerol 3-phosphate; Hydrogen Ion; Isododecanoyl-CoA; Isononadecanoyl-CoA; LPA(i-12:0/0:0); NAD; NADH; PA(i-12:0/i-19:0); PG(i-12:0/i-19:0); PGP(i-12:0/i-19:0); Phosphate; Pyrophosphate; Water

Summary:
Cardiolipin (CL) is an important component of the inner mitochondrial membrane where it constitutes about 20% of the total lipid composition. It is essential for the optimal function of numerous enzymes that are involved in mitochondrial energy metabolism. (Wikipedia) Cardiolipin biosynthesis occurs mainly in the mitochondria, but there also exists an alternative synthesis route for CDP-diacylglycerol that takes place in the endoplasmic reticulum. This second route may supplement this pathway. All membrane-localized enzymes are coloured dark green in the image. First, dihydroxyacetone phosphate (or glycerone phosphate) from glycolysis is used by the cytosolic enzyme glycerol-3-phosphate dehydrogenase [NAD(+)] to synthesize sn-glycerol 3-phosphate. Second, the mitochondrial outer membrane enzyme glycerol-3-phosphate acyltransferase esterifies an acyl-group to the sn-1 position of sn-glycerol 3-phosphate to form 1-acyl-sn-glycerol 3-phosphate (lysophosphatidic acid or LPA). Third, the enzyme 1-acyl-sn-glycerol-3-phosphate acyltransferase converts LPA into phosphatidic acid (PA or 1,2-diacyl-sn-glycerol 3-phosphate) by esterifying an acyl-group to the sn-2 position of the glycerol backbone. PA is then transferred to the inner mitochondrial membrane to continue cardiolipin synthesis. Fourth, magnesium-dependent phosphatidate cytidylyltransferase catalyzes the conversion of PA into CDP-diacylglycerol. Fifth, CDP-diacylglycerol--glycerol-3-phosphate 3-phosphatidyltransferase synthesizes phosphatidylglycerophosphate (PGP). Sixth, phosphatidylglycerophosphatase and protein-tyrosine phosphatase dephosphorylates PGP to form phosphatidylglycerol (PG). Last, cardiolipin synthase catalyzes the synthesis of cardiolipin by transferring a phosphatidyl group from a second CDP-diacylglycerol to PG. It requires a divalent metal cation cofactor. Newly synthesized cardiolipins undergo remodeling, a process carried out by the enzyme tafazzin. A mutated tafazzin gene disrupts this post-synthetic remodeling and causes Barth syndrome (BTHS), an X-linked human disease (PMID: 16973164). BTHS patients seem to lack acyl specificity and consequently, many potential cardiolipin species can exist (PMID: 16226238).

References:
PMID 16678169, PMID 21173190, PMID 22409430, PMID 18238778, PMID 16460752, PMID 24549054, PMID 7772607, PMID 14702039, PMID 17974005